# Carotenoid biosynthesis - Bartonella tribocorum CIP 105476
KEGG pathway btr00906
Organism: Bartonella tribocorum CIP 105476 (Prokaryotes > Bacteria > Alphaproteobacteria > Bartonella)
Projected from a reference pathway through KEGG orthologs, so not all of it need apply to this organism.
Class: Metabolism > Metabolism of terpenoids and polyketides

Reactions
- Geranylgeranyl diphosphate => Prephytoene diphosphate. 2 Geranylgeranyl diphosphate <=> Diphosphate + Prephytoene diphosphate (R02065, EC 2.5.1.32). Catalysed by 15-cis-phytoene synthase: crtB (BT_0850).
- Prephytoene diphosphate => 15-cis-Phytoene. Prephytoene diphosphate <=> Diphosphate + 15-cis-Phytoene (R04218, EC 2.5.1.32). Catalysed by 15-cis-phytoene synthase: crtB.
- Prephytoene diphosphate => 15-cis-Phytoene. Prephytoene diphosphate <=> all-trans-Phytoene + Diphosphate (R07270, EC 2.5.1.32). Catalysed by 15-cis-phytoene synthase: crtB.
